Cardiolipin Biosynthesis CL(14:0/14:1(11Z)/16:1(11Z)/20:1(13Z)) (PW008363)

Organism: Saccharomyces cerevisiae S288C
Source: YMDB

Reactions of these enzymes among the pathway's metabolites:
1. PA(14:0/14:1(11Z)) + Hydrogen Ion + Cytidine triphosphate => Pyrophosphate + CDP-DG(14:0/14:1(11Z)); enzyme: Phosphatidate cytidylyltransferase (CDS1), Phosphatidate cytidylyltransferase, mitochondrial (TAM41)
2. CDP-DG(14:0/14:1(11Z)) + Glycerol 3-phosphate => PGP(16:0/16:0) + Hydrogen Ion + Cytidine monophosphate; enzyme: CDP-diacylglycerol--glycerol-3-phosphate 3-phosphatidyltransferase (PGS1)
3. PGP(16:0/16:0) + water => phosphate + PG(16:0/16:0); enzyme: Phosphatidylglycerophosphatase GEP4, mitochondrial (GEP4)
4. PG(16:0/16:0) + CDP-DG(16:1(11Z)/20:1(13Z)) => Cytidine monophosphate + Hydrogen Ion + CL(14:0/14:1(11Z)/16:1(11Z)/20:1(13Z)); enzyme: Cardiolipin synthase (CRD1)
5. CL(14:0/14:1(11Z)/16:1(11Z)/20:1(13Z)) => 1-MLCL(0:0/16:0/16:0/16:0); enzyme: Cld1p (N1P9W4)
6. 2-MLCL(16:0/16:0/16:0/0:0) => CL(14:0/14:1(11Z)/16:1(11Z)/20:1(13Z)); enzyme: Taz1p (N1NWI7)

Proteins:
Probable 1-acyl-sn-glycerol-3-phosphate acyltransferase (SLC1, YDL052C, P33333); Glycerol-3-phosphate O-acyltransferase 1 (GPT1, YBL011W, P32784); Glycerol-3-phosphate O-acyltransferase 2 (GPT2, YKR067W, P36148); Lysophospholipid acyltransferase (ALE1, YOR175C, Q08548); CDP-diacylglycerol--glycerol-3-phosphate 3-phosphatidyltransferase (PGS1, YCL004W, P25578); Phosphatidate cytidylyltransferase (CDS1, YBR029C, P38221); Cardiolipin synthase (CRD1, YDL142C, Q07560); Lipase 5 (TGL5, YOR081C, Q12043); Lipase 4 (TGL4, YKR089C, P36165); Phosphatidylglycerophosphatase GEP4, mitochondrial (GEP4, YHR100C, P38812); Taz1p (N1NWI7); Cld1p (N1P9W4); Mitochondrial distribution and morphology protein 35 (MDM35, YKL053C-A, O60200); Mitochondrial distribution and morphology protein 10 (MDM10, YAL010C, P18409); Maintenance of mitochondrial morphology protein 1 (MMM1, YLL006W, P41800); Mitochondrial distribution and morphology protein 34 (MDM34, YGL219C, P53083); Phosphatidate cytidylyltransferase, mitochondrial (TAM41, YGR046W, P53230); Protein UPS1, mitochondrial (UPS1, YLR193C, Q05776); Lysophosphatidic acid:oleoyl-CoA acyltransferase 1 (LOA1, YPR139C, Q06508); Mitochondrial distribution and morphology protein 12 (MDM12, YOL009C, Q92328)

Metabolites:
Coenzyme A; Glycerol 3-phosphate; Pyrophosphate; LPA(16:0/0:0); Cytidine triphosphate; Palmityl-CoA; Dihydroxyacetone phosphate; Cytidine monophosphate; NADPH; NADP; hexadec-2-enoyl-CoA; palmitoyl-CoA; hydron; water; phosphate; PA(16:0/16:1(9Z)); CL(14:0/14:1(11Z)/16:1(11Z)/20:1(13Z)); 1-MLCL(0:0/16:0/16:0/16:0); 2-MLCL(16:0/16:0/16:0/0:0); CDP-DG(14:0/14:1(11Z)); CDP-DG(16:1(11Z)/20:1(13Z)); PA(14:0/14:1(11Z)); PGP(16:0/16:0); PG(16:0/16:0); Glycerone phosphate